Pathway: Carbapenem biosynthesis - Synechococcus sp. KORDI-100
KEGG pathway synk00332
Organism: Synechococcus sp. KORDI-100 (Prokaryotes > Bacteria > Cyanobacteriota > Synechococcus)
Derived from the reference map by orthology, which does not show that the pathway is active here.
Only part of this genome's gene assignments is listed here.
Class: Metabolism > Biosynthesis of other secondary metabolites

[Reactions]
  L-Glutamate => L-Glutamyl 5-phosphate. ATP + L-Glutamate <=> ADP + L-Glutamyl 5-phosphate (R00239, EC 2.7.2.11). Catalysed by glutamate 5-kinase: KR100_06200.
  L-Glutamyl 5-phosphate => L-Glutamate 5-semialdehyde. L-Glutamate 5-semialdehyde + Orthophosphate + NADP+ <=> L-Glutamyl 5-phosphate + NADPH + H+ (R03313, EC 1.2.1.41). Catalysed by glutamate-5-semialdehyde dehydrogenase: KR100_10970.
